Path2Models BMID000000142051: Peptidoglycan biosynthesis
Organism: Chlamydia psittaci GR9
11 reactions and 7 genes.
The model assigns no subsystems; reactions are grouped by the KEGG pathway of their KEGG reaction, so a group may be only a fragment of its pathway. Arrows are two-way because the pipeline did not curate directions.

1. UDP-N-acetylmuramoyl-L-alanyl-D-glutamyl-meso-2,6-diaminoheptanedioate:D-alanyl-D-alanine ligase(ADP-forming) (MNXR5251_i), EC 6.3.2.10, 6.3.2.15
   H(+) + UDP-N-acetylmuramoyl-L-alanyl-D-glutamyl-6-carboxy-L-lysyl-D-alanyl-D-alanine + ADP + phosphate <=> UDP-N-acetylmuramoyl-L-alanyl-D-gamma-glutamyl-meso-2,6-diaminoheptanedioate(4-) + ATP + D-alanyl-D-alanine  (intracellular)
   Genes: B598_0921

2. UDP-N-acetylmuramoyl-L-alanyl-D-glutamyl-L-lysine:alanyl-D-alanine ligase (ADP-forming) (MNXR56012_i), EC 6.3.2.10
   H(+) + ADP + UDP-N-acetyl-alpha-D-muramoyl-L-alanyl-gamma-D-glutamyl-L-lysyl-D-alanyl-D-alanine + phosphate <=> ATP + D-alanyl-D-alanine + UDP-N-acetylmuramoyl-L-alanyl-D-gamma-glutamyl-L-lysine(3-)  (intracellular)
   Genes: B598_0921

3. UDP-N-acetylmuramoyl-L-alanyl-D-glutamate:(L)-meso-2,6-diaminoheptanedioate gamma-ligase (ADP-forming) (MNXR5186_i), EC 6.3.2.13
   H(+) + UDP-N-acetylmuramoyl-L-alanyl-D-gamma-glutamyl-meso-2,6-diaminoheptanedioate(4-) + ADP + phosphate <=> ATP + meso-2,6-diaminopimelic acid dizwitterion + UDP-N-acetylmuramoyl-L-alanyl-D-glutamate(4-)  (intracellular)
   Genes: B598_0410

4. UDP-N-acetylmuramoyl-L-alanine:D-glutamate ligase(ADP-forming) (MNXR5205_i), EC 6.3.2.9
   H(+) + ADP + phosphate + UDP-N-acetylmuramoyl-L-alanyl-D-glutamate(4-) <=> UDP-N-acetylmuramoyl-L-alaninate(3-) + ATP + D-glutamate  (intracellular)
   Genes: B598_0919

5. UDP-N-acetyl-D-glucosamine:N-acetyl-alpha-D-muramyl(oyl-L-Ala-gamma-D-Glu-L-Lys-D-Ala-D-Ala)-diphosphoundecaprenol 4-beta-N-acetylglucosaminlytransferase (MNXR55984_i), EC 2.4.1.227
   H(+) + undecaprenyldiphosphonato-N-acetyl-(N-acetylglucosaminyl)muramoyl-L-alanyl-gamma-D-glutamyl-L-lysyl-D-alanyl-D-alanine + UDP <=> undecaprenyldiphosphonato-N-acetylmuramoyl-L-alanyl-D-gamma-glutamyl-L-lysyl-D-alanyl-D-alanine + UDP-N-acetyl-alpha-D-glucosamine(2-)  (intracellular)
   Genes: B598_0916

6. UDPMurAc(oyl-L-Ala-D-gamma-Glu-L-Lys-D-Ala-D-Ala):undecaprenyl-phosphate phospho-N-acetylmuramoyl-pentapeptide-transferase (MNXR59903_i), EC 2.7.8.13
   undecaprenyldiphosphonato-N-acetylmuramoyl-L-alanyl-D-gamma-glutamyl-L-lysyl-D-alanyl-D-alanine + UMP(2-) <=> UDP-N-acetyl-alpha-D-muramoyl-L-alanyl-gamma-D-glutamyl-L-lysyl-D-alanyl-D-alanine + ditrans,octacis-undecaprenyl phosphate  (intracellular)
   Genes: B598_0920

7. UDP-N-acetylmuramoyl-L-alanyl-gamma-D-glutamyl-meso-2,6-diaminopimeloyl-D-alanyl-D-alanine:undecaprenyl-phosphate phospho-N-acetylmuramoyl-pentapeptide-transferase (MNXR36199_i), EC 2.7.8.13
   UDP-N-acetylmuramoyl-L-alanyl-D-glutamyl-6-carboxy-L-lysyl-D-alanyl-D-alanine + ditrans,octacis-undecaprenyl phosphate <=> N-acetylmuramoyl-L-alanyl-D-glutamyl-meso-2,6-diaminopimelyl-D-alanyl-D-alanine-diphosphoundecaprenol + UMP(2-)  (intracellular)
   Genes: B598_0920

8. UDP-N-acetyl-D-glucosamine:undecaprenyl-diphospho-N-acetylmuramoyl-L-alanyl-gamma-D-glutamyl-meso-2,6-diaminopimeloyl-D-alanyl-D-alanine 4-beta-N-acetylglucosaminlytransferase (MNXR55985_i), EC 2.4.1.227
   H(+) + N-acetylmuramoyl-L-alanyl-D-glutamyl-meso-2,6-diaminopimelyl-D-alanyl-D-alanine-diphosphoundecaprenyl-N-acetylglucosamine + UDP <=> N-acetylmuramoyl-L-alanyl-D-glutamyl-meso-2,6-diaminopimelyl-D-alanyl-D-alanine-diphosphoundecaprenol + UDP-N-acetyl-alpha-D-glucosamine(2-)  (intracellular)
   Genes: B598_0916

9. Phosphoenolpyruvate:UDP-N-acetyl-D-glucosamine 1-carboxyvinyl-transferase (MNXR55980_i), EC 2.5.1.7
   UDP-N-acetyl-alpha-D-glucosamine(2-) + phosphoenolpyruvate <=> UDP-N-acetyl-3-O-(1-carboxylatovinyl)-alpha-D-glucosamine + phosphate  (intracellular)
   Genes: B598_0193

10. UDP-N-acetylmuramate:NADP+ oxidoreductase (MNXR56251_i), EC 1.1.1.158
   H(+) + NADH(2-) + UDP-N-acetyl-3-O-(1-carboxylatovinyl)-alpha-D-glucosamine <=> UDP-N-acetyl-alpha-D-muramate + NAD(+)  (intracellular)
   Genes: B598_0822

11. UDP-N-acetylmuramate:NADP+ oxidoreductase (MNXR55988_i), EC 1.1.1.158
   H(+) + UDP-N-acetyl-3-O-(1-carboxylatovinyl)-alpha-D-glucosamine + NADPH <=> NADP(+) + UDP-N-acetyl-alpha-D-muramate  (intracellular)
   Genes: B598_0822